# Methionine Biosynthesis (SMP0402952)

Organism: Prevotella copri
Category: Metabolite Pathway / Metabolic
Propagated by homology from SMP0000834

## Summary
This pathway shows the biosynthesis of methionine, which is an energy-costly process. Lysine biosynthesis produces L-Aspartate-semialdehyde, which later on is catalyzed to L-homoserine by bifunctional aspartokinase (also named homoserine dehydrogenase) 1 and 2. Homoserine is then activated by O-succinylation to form O-succinyl-L-homoserine via homoserine O-succinyltransferase (metA). Combining with L-cysteine, O-succinyl-L-homoserine form L-cystathionine and succinic acid by cystathionine gamma-synthase (metB). Cleavage of L-cystathionine by cystathionine beta-lyase (metC) or Protein MalY(as ) generates two small molecules: homocysteine and 2-aminoprop-2-enoate. Methionine synthase(MetH) or 5-methyltetrahydropteroyltriglutamate--homocysteine methyltransferase(MetE) will catalyzehomocysteine to form the final product: methionine. In E.coli, MetH can only function with existence of cobalamin (Vitamin B12), which can be available in the guy; without cobalamin, MetE will not be repressed so that it will catalyze the methionine. Methionine can be transported out of cell (into periplasmic space) by leucine efflux transporter.